Quorum sensing - Haemophilus influenzae PittGG (nontypeable)
KEGG pathway hiq02024
Organism: Haemophilus influenzae PittGG (nontypeable) (Prokaryotes > Bacteria > other Gammaproteobacteria > Haemophilus)
Derived from the reference map by orthology, which does not show that the pathway is active here.
Only part of this genome's gene assignments is listed here.
Class: Cellular Processes > Cellular community - prokaryotes

[Interactions and regulation (reference wiring, genes placed by orthology)]
  CGSHiGG_05710 [luxS] is linked to R-THMF (relation type not given).

[Genes]
  CGSHiGG_03675: GTP cyclohydrolase II protein [K01497; EC 3.5.4.25]
  CGSHiGG_00220: 3-deoxy-7-phosphoheptulonate synthase [K01626; EC 2.5.1.54]
  sbcB (CGSHiGG_00695): exonuclease I [K01657; EC 4.1.3.27]
  CGSHiGG_00700: anthranilate synthase component II [K01658; EC 4.1.3.27]
  CGSHiGG_02470: long chain fatty acid CoA ligase [K01897; EC 6.2.1.3]
  CGSHiGG_08105: translocase [K03070; EC 7.4.2.8]
  clpX (CGSHiGG_06895): preprotein translocase subunit SecE [K03073]
  CGSHiGG_05450: protein-export membrane protein [K03075]
  secY (CGSHiGG_07490): preprotein translocase subunit SecY [K03076]
  CGSHiGG_03095: Signal recognition particle protein [K03106; EC 3.6.5.4]
  CGSHiGG_05710: S-ribosylhomocysteinase [K07173; EC 4.4.1.21]
  CGSHiGG_02285: sensor protein QseC [K07645; EC 2.7.13.3]
  CGSHiGG_08285: hypothetical protein [K11752; EC 3.5.4.26, 1.1.1.193]
  oppB (CGSHiGG_09280): oligopeptide transport system substrate-binding protein [K15580]
  oppD (CGSHiGG_09270): oligopeptide transport system permease protein [K15582]
